De Novo Triacylglycerol Biosynthesis TG(a-21:0/i-16:0/20:0) (SMP0038512, PW039416)

Organism: Homo sapiens
Category: Metabolic

Description:
A triglyceride (TG, triacylglycerol, TAG, or triacylglyceride) is an ester derived from glycerol and three fatty acids. Triglycerides are the main constituents of body fat in humans and other animals, as well as vegetable fat. They are also present in the blood to enable the bidirectional transference of adipose fat and blood glucose from the liver, and are a major component of human skin oils. (Wikipedia) De novo biosynthesis of triglycerides is also known as the phosphatidic acid pathway, and it is mainly associated with the liver and adipose tissue. All membrane-localized enzymes are coloured dark green in the image. First, dihydroxyacetone phosphate (or glycerone phosphate) from glycolysis is used by the cytosolic enzyme glycerol-3-phosphate dehydrogenase [NAD(+)] to synthesize sn-glycerol 3-phosphate. Second, the mitochondrial outer membrane enzyme glycerol-3-phosphate acyltransferase esterifies an acyl-group to the sn-1 position of sn-glycerol 3-phosphate to form 1-acyl-sn-glycerol 3-phosphate (lysophosphatidic acid or LPA). The next three steps are localized to the endoplasmic reticulum membrane. The enzyme 1-acyl-sn-glycerol-3-phosphate acyltransferase converts LPA into phosphatidic acid (1,2-diacyl-sn-glycerol 3-phosphate) by esterifying an acyl-group to the sn-2 position of the glycerol backbone. Next, magnesium-dependent phosphatidate phosphatase catalyzes the conversion of phosphatidic acid into diacylglycerol. Last, the enzyme diacylglycerol O-acyltransferase synthesizes triacylglycerol from diacylglycerol and a fatty acyl-CoA.

Reactions and transport:
1. NADH + Dihydroxyacetone phosphate + Hydrogen Ion => NAD + Glycerol 3-phosphate; enzyme: Glycerol-3-phosphate dehydrogenase [NAD(+)], cytoplasmic (GPD1)
2. Anteisoheneicosanoyl-CoA + Glycerol 3-phosphate => Coenzyme A + LPA(a-21:0/0:0); enzyme: Glycerol-3-phosphate acyltransferase 1, mitochondrial (GPAM)
3. Isohexadecanoyl-CoA + LPA(a-21:0/0:0) => Coenzyme A + PA(a-21:0/i-16:0); enzyme: 1-acyl-sn-glycerol-3-phosphate acyltransferase alpha (AGPAT1)
4. Water + PA(a-21:0/i-16:0) => DG(a-21:0/i-16:0/0:0) + Phosphate; enzyme: Phosphatidate phosphatase LPIN1 (LPIN1)
5. Eicosanoyl-CoA + DG(a-21:0/i-16:0/0:0) => Coenzyme A + TG(a-21:0/i-16:0/20:0); enzyme: Diacylglycerol O-acyltransferase 1 (DGAT1)

Linked pathways:
Glycolysis via Dihydroxyacetone phosphate

Proteins:
Glycerol-3-phosphate acyltransferase 1, mitochondrial (GPAM, Q9HCL2); Glycerol-3-phosphate dehydrogenase [NAD(+)], cytoplasmic (GPD1, P21695); 1-acyl-sn-glycerol-3-phosphate acyltransferase alpha (AGPAT1, Q99943); Diacylglycerol O-acyltransferase 1 (DGAT1, O75907); Phosphatidate phosphatase LPIN1 (LPIN1, Q14693)

Metabolites:
Anteisoheneicosanoyl-CoA; Coenzyme A; DG(a-21:0/i-16:0/0:0); Dihydroxyacetone phosphate; Eicosanoyl-CoA; Glycerol 3-phosphate; Hydrogen Ion; Isohexadecanoyl-CoA; LPA(a-21:0/0:0); NAD; NADH; PA(a-21:0/i-16:0); Phosphate; TG(a-21:0/i-16:0/20:0); Water

References:
PMID 18238778, PMID 21873652, PMID 16214399, PMID 8944226, PMID 24549054, PMID 7772607, PMID 14702039, PMID 17974005